Thiamine metabolism in Escherichia coli P0304777 9
Subsystem of AGORA2 Escherichia coli P0304777 9, a genome-scale metabolic model of Escherichia coli P0304777 9, version 2.01. It holds 14 reactions and 14 genes.

1. 4-amino-5-hydroxymethyl-2-methylpyrimidine synthetase (AHMMPS)
   5-amino-1-(5-phospho-D-ribosyl)imidazole + H2O -> 4-Amino-5-hydroxymethyl-2-methylpyrimidine + glycolaldehyde + 0.5 O2 + phosphate  (cytosol)
   Genes: ECP03047779_RS21380

2. hydroxymethylpyrimidine kinase (ATP) (HMPK1), EC 2.7.1.49
   4-Amino-5-hydroxymethyl-2-methylpyrimidine + ATP -> 4-Amino-2-methyl-5-phosphomethylpyrimidine + ADP + H+  (cytosol)
   Genes: ECP03047779_RS11310

3. phosphomethylpyrimidine kinase (PMPK), EC 2.7.4.7
   4-Amino-2-methyl-5-phosphomethylpyrimidine + ATP -> 2-Methyl-4-amino-5-hydroxymethylpyrimidine diphosphate + ADP  (cytosol)
   Genes: 1116170.3.2215_18.peg

4. thiamine-phosphate diphosphorylase (TMPPP), EC 2.5.1.3
   2-Methyl-4-amino-5-hydroxymethylpyrimidine diphosphate + 4-Methyl-5-(2-phosphoethyl)-thiazole + H+ -> Diphosphate + Thiamin monophosphate  (cytosol)
   Genes: ECP03047779_RS21375

5. Thiamin Phosphatase (THMP), EC 3.1.3.1, 3.1.3.100, 3.1.3.2
   H2O + Thiamin monophosphate -> phosphate + Thiamin  (cytosol)

6. thiamine kinase (TMK), EC 2.7.1.89
   ATP + Thiamin -> ADP + H+ + Thiamin monophosphate  (cytosol)
   Genes: ECP03047779_RS06085

7. thiamine-phosphate kinase (TMPK), EC 2.7.4.16
   ATP + Thiamin monophosphate -> ADP + Thiamine diphosphate  (cytosol)
   Genes: ECP03047779_RS02065

8. Thiamine-phosphate diphosphorylase (TMPPP_1)
   2-Methyl-4-amino-5-hydroxymethylpyrimidine diphosphate + 4-Methyl-5-[2-(phosphonooxy)ethyl]-1,3-thiazole-2-carboxylate + 2 H+ <-> CO2 + Diphosphate + Thiamin monophosphate  (cytosol)
   Genes: 1116170.3.4194_5.peg

9. 4-amino-2-methyl-5-phosphomethylpyrimidine synthetase (AMPMS2)
   5-amino-1-(5-phospho-D-ribosyl)imidazole + H2O + NAD+ -> 4-Amino-2-methyl-5-phosphomethylpyrimidine + 2 Formate + 3 H+ + NADH  (cytosol)

10. 4-amino-2-methyl-5-phosphomethylpyrimidine synthetase (AMPMS3)
   5-amino-1-(5-phospho-D-ribosyl)imidazole + S-Adenosyl-L-methionine -> 4-Amino-2-methyl-5-phosphomethylpyrimidine + carbon monoxide + 5-Deoxyadenosine + Formate + 2 H+ + L-methionine  (cytosol)
   Genes: 1116170.3.4195_16.peg

11. hydroxyethylthiazole kinase (HETZK), EC 2.7.1.50
   4-Methyl-5-(2-hydroxyethyl)-thiazole + ATP -> 4-Methyl-5-(2-phosphoethyl)-thiazole + ADP + H+  (cytosol)
   Genes: ECP03047779_RS11315

12. tRNA uracil 4-sulfurtransferase (THII)
   Adenylyl-[ThiS protein] + S-sulfanylcysteine-[IscS protein] + NADPH <-> AMP + HS-[IscS protein] + NADP+ + Thiocarboxy-[ThiS protein]  (cytosol)
   Genes: 1116170.3.422_21.peg

13. Thiazole synthase (DXYTST)
   1-deoxy-D-xylulose 5-phosphate + Iminoglycine + Thiocarboxy-[ThiS protein] <-> 2-[(2R,5Z)-2-Carboxy-4-methylthiazol-5(2H)-ylidene]ethyl phosphate + 2 H2O + H+ + [ThiS protein]  (cytosol)
   Genes: 1116170.3.4191.peg

14. thiazole phosphate synthesis (THZPSN)
   ATP + L-cysteine + 1-deoxy-D-xylulose 5-phosphate + L-tyrosine -> 4-Hydroxy-benzyl alcohol + 4-Methyl-5-(2-phosphoethyl)-thiazole + L-alanine + AMP + CO2 + H2O + H+ + Diphosphate  (cytosol)
   Genes: unknown gene and ECP03047779_RS21365 and ECP03047779_RS21370 and unknown genes and ECP03047779_RS21360

Genes: ECP03047779_RS21380, 1116170.3.4195_16.peg, 1116170.3.4191.peg, ECP03047779_RS11315, ECP03047779_RS11310, 1116170.3.2215_18.peg, 1116170.3.422_21.peg, ECP03047779_RS21365, ECP03047779_RS21370, ECP03047779_RS21360, ECP03047779_RS06085, ECP03047779_RS02065, ECP03047779_RS21375, 1116170.3.4194_5.peg